De Novo Triacylglycerol Biosynthesis TG(a-21:0/i-16:0/14:0) (SMP0146531)

Organism: Mus musculus
Category: Metabolite Pathway / Metabolic

Reactions among these elements
1. Dihydroxyacetone phosphate + NADH => Glycerol 3-phosphate + NAD; enzyme: Glycerol-3-phosphate dehydrogenase [NAD(+)], cytoplasmic (Gpd1)
2. Anteisoheneicosanoyl-CoA + Glycerol 3-phosphate => Coenzyme A + LysoPA(a-21:0/0:0); enzyme: Glycerol-3-phosphate acyltransferase (Gpam)
3. LysoPA(a-21:0/0:0) + Isohexadecanoyl-CoA => Coenzyme A + PA(a-21:0/i-16:0); enzyme: 1-Acyl-sn-glycerol-3-phosphate acyltransferase (Agpat2)
4. PA(a-21:0/i-16:0) + Water => DG(a-21:0/i-16:0/0:0) + Phosphate; enzyme: Phosphatidate phosphatase (Lpin1)
5. DG(a-21:0/i-16:0/0:0) + Tetradecanoyl-CoA  => TG(a-21:0/i-16:0/14:0) + Coenzyme A; enzyme: Diacylglycerol O-acyltransferase

Proteins
Glycerol-3-phosphate dehydrogenase [NAD(+)], cytoplasmic (Gpd1, P13707)

Metabolites
Anteisoheneicosanoyl-CoA; Coenzyme A; DG(a-21:0/i-16:0/0:0); Dihydroxyacetone phosphate; Glycerol 3-phosphate; Hydrogen Ion; Isohexadecanoyl-CoA; LysoPA(a-21:0/0:0); NAD; NADH; PA(a-21:0/i-16:0); Phosphate; Tetradecanoyl-CoA ; TG(a-21:0/i-16:0/14:0); Water

Summary
A triglyceride (TG, triacylglycerol, TAG, or triacylglyceride) is an ester derived from glycerol and three fatty acids. Triglycerides are the main constituents of body fat in humans and other animals, as well as vegetable fat. They are also present in the blood to enable the bidirectional transference of adipose fat and blood glucose from the liver, and are a major component of human skin oils. (Wikipedia) De novo biosynthesis of triglycerides is also known as the phosphatidic acid pathway, and it is mainly associated with the liver and adipose tissue. All membrane-localized enzymes are coloured dark green in the image. First, dihydroxyacetone phosphate (or glycerone phosphate) from glycolysis is used by the cytosolic enzyme glycerol-3-phosphate dehydrogenase [NAD(+)] to synthesize sn-glycerol 3-phosphate. Second, the mitochondrial outer membrane enzyme glycerol-3-phosphate acyltransferase esterifies an acyl-group to the sn-1 position of sn-glycerol 3-phosphate to form 1-acyl-sn-glycerol 3-phosphate (lysophosphatidic acid or LPA). The next three steps are localized to the endoplasmic reticulum membrane. The enzyme 1-acyl-sn-glycerol-3-phosphate acyltransferase converts LPA into phosphatidic acid (1,2-diacyl-sn-glycerol 3-phosphate) by esterifying an acyl-group to the sn-2 position of the glycerol backbone. Next, magnesium-dependent phosphatidate phosphatase catalyzes the conversion of phosphatidic acid into diacylglycerol. Last, the enzyme diacylglycerol O-acyltransferase synthesizes triacylglycerol from diacylglycerol and a fatty acyl-CoA.

References
PMID 3027100, PMID 3755721, PMID 3015943, PMID 1721057, PMID 16682971, PMID 16141072, PMID 9299423, PMID 14656967, PMID 15367102, PMID 11792863, PMID 11138012, PMID 9789033